KBase model GCF_001411495.1: Inorganic Ion Transport and Metabolism
Organism: Burkholderia cepacia ATCC 25416
13 reactions and 31 genes.
The model file names no subsystems; reactions are grouped by the subsystem or pathway that their identifiers have in BiGG, VMH, KEGG or MetaCyc, so a group may be only a fragment of its pathway.

reaction | equation | compartment | EC | gene rule | PMID
nitrite transport in via proton symport, reversible | H+ [extracellular space] + Nitrite [extracellular space] <-> H+ [cytosol] + Nitrite [cytosol] | several | - | APZ15_RS23790 and APZ15_RS23480 and APZ15_RS30570 and APZ15_RS20680 and APZ15_RS23410 and APZ15_RS23455 and APZ15_RS32960 | -
Cadmium-translocating P-type ATPase | H2O [cytosol] + ATP [cytosol] + Cd2+ [cytosol] -> ADP [cytosol] + Phosphate [cytosol] + H+ [cytosol] + Cd2+ [extracellular space] | several | 3.6.3.3, 3.6.3.46, 3.A.3.-.- | APZ15_RS23925 and APZ15_RS04555 | -
FMNH2-dependent monooxygenase (sulfoacetate) | O2 + FMNH2 + Sulfoacetate -> H2O + Glyoxalate + FMN + H+ + Sulfite | cytosol | - | APZ15_RS21700 and APZ15_RS17700 and APZ15_RS11675 and APZ15_RS31475 | -
phosphate-transporting ATPase | H2O [cytosol] + ATP [cytosol] + Phosphate [extracellular space] <-> ADP [cytosol] + 2 Phosphate [cytosol] + H+ [cytosol] | several | 3.6.3.27, 3.A.1.7.-, 7.3.2.1 | APZ15_RS10220 and APZ15_RS10205 and APZ15_RS10215 and APZ15_RS10210 | -
zinc transport via ABC system | H2O [cytosol] + ATP [cytosol] + Zn2+ [extracellular space] -> ADP [cytosol] + Phosphate [cytosol] + Zn2+ [cytosol] + H+ [cytosol] | several | 3.A.1.15.-, 7.2.2.s | APZ15_RS00910 and APZ15_RS00900 and APZ15_RS00905 | -
K(+)-importing ATPase | H2O [cytosol] + ATP [cytosol] + K+ [extracellular space] -> ADP [cytosol] + Phosphate [cytosol] + H+ [cytosol] + K+ [cytosol] | several | 3.6.3.10, 3.6.3.12, 7.2.2.d | (APZ15_RS20600 and APZ15_RS16770) or (APZ15_RS16775 and APZ15_RS20610) or (APZ15_RS20605 and APZ15_RS16765) | -
FMN-dependent monooxygenase (taurine) | O2 + Taurine + FMNH2 -> H2O + FMN + H+ + Sulfite + Aminoacetaldehyde | cytosol | 1.14.14.5 | APZ15_RS31475 and APZ15_RS11675 and APZ15_RS17700 and APZ15_RS21700 | -
sulfate-transporting ATPase | H2O [cytosol] + ATP [cytosol] + Sulfate [extracellular space] -> ADP [cytosol] + Phosphate [cytosol] + Sulfate [cytosol] + H+ [cytosol] | several | 3.6.3.25 | APZ15_RS12560 and APZ15_RS12550 and APZ15_RS02635 and APZ15_RS12555 and APZ15_RS12565 | -
ATP phosphohydrolase (ferric-ion-transporting) | H2O [cytosol] + ATP [cytosol] + fe3 [extracellular space] -> ADP [cytosol] + Phosphate [cytosol] + H+ [cytosol] + fe3 [cytosol] | several | 3.6.3.30, 7.2.2.e | - | -
Mercury (Hg+2) ABC transporter | H2O [cytosol] + ATP [cytosol] + Hg2+ [cytosol] -> ADP [cytosol] + Phosphate [cytosol] + H+ [cytosol] + Hg2+ [extracellular space] | several | - | APZ15_RS23925 and APZ15_RS04555 | -
FMNH2-dependent monooxygenase (ethanesulfonate) | O2 + FMNH2 + ethanesulfonate -> H2O + FMN + H+ + Acetaldehyde + Sulfite | cytosol | - | APZ15_RS21700 and APZ15_RS17700 and APZ15_RS11675 and APZ15_RS31475 | -
thiosulfate transport via ABC system | H2O [cytosol] + ATP [cytosol] + H2S2O3 [extracellular space] -> ADP [cytosol] + Phosphate [cytosol] + H+ [cytosol] + H2S2O3 [cytosol] | several | 3.6.3.25, 7.3.2.d | (APZ15_RS02635 and APZ15_RS12550) or APZ15_RS12565 | -
FMNH2-dependent monooxygenase | O2 + FMNH2 + Isethionate -> H2O + FMN + H+ + Sulfite + Glycolaldehyde | cytosol | 1.14.14.5 | APZ15_RS21700 and APZ15_RS17700 and APZ15_RS11675 and APZ15_RS31475 | -